One subsystem of Lactobacillus sakei strain J54 (Tjmoutinho/Lactobacillus), a genome-scale metabolic model of Latilactobacillus sakei: 3 reactions.
The model file names no subsystems; reactions are grouped by the subsystem or pathway that their identifiers have in BiGG, VMH, KEGG or MetaCyc, so a group may be only a fragment of its pathway.

- L-2-Amino-6-oxopimelate -> H2O + H+ + tetrahydrodipicolinate in the cytosol. rxn03012 (EC 3.5.99.-), no gene assigned.
- ATP + meso-2,6-Diaminopimelate + UDP-N-acetylmuramoyl-L-alanyl-D-glutamate -> ADP + Phosphate + H+ + UDP-N-acetylmuramoyl-L-alanyl-D-gamma-glutamyl-meso-2-6-diaminopimelate in the cytosol. UDP-N-acetylmuramoyl-L-alanyl-D-glutamate:(L)-meso-2,6-diaminoheptanedioate gamma-ligase (ADP-forming) (EC 6.3.2.13), no gene assigned.
- ATP + Ala-Ala + UDP-N-acetylmuramoyl-L-alanyl-D-gamma-glutamyl-meso-2-6-diaminopimelate -> ADP + Phosphate + H+ + UDP-N-acetylmuramoyl-L-alanyl-D-glutamyl-6-carboxy-L-lysyl-D-alanyl- D-alanine in the cytosol. UDP-N-acetylmuramoyl-L-alanyl-D-glutamyl-meso-2,6-diaminoheptanedioate:D-alanyl-D-alanine ligase(ADP-forming) (EC 6.3.2.10, 6.3.2.15), no gene assigned.

Subsystem: Lysine biosynthesis